One subsystem of Path2Models BMID000000141865, a genome-scale metabolic model of Hahella chejuensis (strain KCTC 2396): 9 reactions and 17 genes.
The model assigns no subsystems; reactions are grouped by the KEGG pathway of their KEGG reaction, so a group may be only a fragment of its pathway. Arrows are two-way because the pipeline did not curate directions.

reaction | equation | compartment | EC | gene rule | PMID
D-Ribulose-5-phosphate 3-epimerase | D-xylulose 5-phosphate(2-) <=> D-ribulose 5-phosphate(2-) | intracellular | 5.1.3.1 | HCH_06112 or MetaCyc_GHAL_5905_MONOMER | -
ATP:D-xylulose 5-phosphotransferase | H(+) + D-xylulose 5-phosphate(2-) + ADP <=> ATP + D-Xylulose | intracellular | 2.7.1.17 | HCH_02472 or HCH_03095 | -
D-arabinitol:NAD 4-oxidoreductase | H(+) + NADH(2-) + D-Xylulose <=> D-arabinitol + NAD(+) | intracellular | 1.1.1.11 | HCH_01298 | -
UDP-glucose:NAD+ 6-oxidoreductase | H2O + UDP-D-glucose(2-) + 2 NAD(+) <=> 3 H(+) + 2 NADH(2-) + UDP-alpha-D-glucuronate(3-) | intracellular | 1.1.1.22 | HCH_04682 or HCH_04938 or MetaCyc_GHAL_4503_MONOMER or MetaCyc_GHAL_4755_MONOMER | -
UTP:alpha-D-glucose-1-phosphate uridylyltransferase | H(+) + diphosphate(3-) + UDP-D-glucose(2-) <=> H(+) + UTP (3-) + alpha-D-glucose 1-phosphate(2-) | intracellular | 2.7.7.9 | HCH_04897 or MetaCyc_GHAL_4713_MONOMER | -
2,5-dioxopentanoate:NADP+ 5-oxidoreductase | H2O + NADP(+) + 2,5-dioxopentanoate <=> 2 H(+) + 2-oxoglutarate + NADPH | intracellular | 1.2.1.-, 1.2.1.26, 1.2.1.3 | HCH_01490 or HCH_01852 or HCH_03162 or MetaCyc_GHAL_821_MONOMER | -
L-ribulose-5-phosphate 4-epimerase | D-xylulose 5-phosphate(2-) <=> L-ribulose 5-phosphate(2-) | intracellular | 5.1.3.4 | MetaCyc_GHAL_1772_MONOMER | -
D-altronate hydro-lyase (2-dehydro-3-deoxy-D-gluconate-forming) | H2O + 2-dehydro-3-deoxy-D-gluconate <=> D-altronate | intracellular | 4.2.1.7 | - | -
(1->4)-alpha-D-galacturonan reducing-end-disaccharide-lyase | 4-(4-deoxy-alpha-D-gluc-4-enuronosyl)-D-galacturonate + Pectate <=> Pectate | intracellular | 4.2.2.2, 4.2.2.9 | HCH_03164 | -

Genes: HCH_06112, MetaCyc_GHAL_5905_MONOMER, HCH_01298, HCH_02472, HCH_03095, HCH_04897, MetaCyc_GHAL_4713_MONOMER, HCH_04682, HCH_04938, MetaCyc_GHAL_4503_MONOMER, MetaCyc_GHAL_4755_MONOMER, HCH_03164, HCH_01490, HCH_01852, HCH_03162, MetaCyc_GHAL_821_MONOMER, MetaCyc_GHAL_1772_MONOMER

Subsystem: Pentose and glucuronate interconversions